AGORA2 Staphylococcus aureus M1223: Fructose and mannose metabolism
Organism: Staphylococcus aureus M1223
6 reactions and 6 genes.

reaction | equation | compartment | EC | gene rule | PMID
FBA2: D-Fructose 1-Phosphate D-Glyceraldehyde-3-Phosphate-Lyase | D-Fructose 1-phosphate ⇌ Dihydroxyacetone phosphate + D-Glyceraldehyde | cytosol | 4.1.2.13 | WWA_RS17885 | -
HEX4: Hexokinase (D-Mannose:ATP) | ATP + D-Mannose → ADP + H+ + D-Mannose 6-phosphate | cytosol | 2.7.1.1, 2.7.1.7 | - | -
MAN6PI: Mannose-6-Phosphate Isomerase | D-Mannose 6-phosphate ⇌ D-Fructose 6-phosphate | cytosol | 5.3.1.8 | WWA_RS06580 or WWA_RS17975 | -
M1PD: mannitol-1-phosphate 5-dehydrogenase | D-Mannitol 1-phosphate + NAD+ ⇌ D-Fructose 6-phosphate + H+ + NADH | cytosol | 1.1.1.17 | WWA_RS18040 | -
PMANM: Phosphomannomutase | D-Mannose 1-phosphate ⇌ D-Mannose 6-phosphate | cytosol | 5.4.2.8 | WWA_RS05840 | -
HEX7: Hexokinase (D-Fructose:ATP) | ATP + D-Fructose → ADP + D-Fructose 6-phosphate + H+ | cytosol | 2.7.1.1, 2.7.1.4 | WWA_RS17450 | -